Oxidative phosphorylation - Chryseobacterium sp. C-71
KEGG pathway ctur00190
Organism: Chryseobacterium sp. C-71 (Prokaryotes > Bacteria > Bacteroidota > Chryseobacterium)
Genes are placed on KEGG's reference pathway by orthology. The organism may not use every step.
Class: Metabolism > Energy metabolism

## Reactions
- Succinate + Quinone => Fumarate + Hydroquinone. Quinone + Succinate <=> Hydroquinone + Fumarate (R02164, EC 1.3.5.1). Catalysed by succinate dehydrogenase flavoprotein subunit: LNP04_08610; succinate dehydrogenase iron-sulfur subunit: LNP04_08605; succinate dehydrogenase cytochrome b subunit: LNP04_08615.
- Ubiquinone + NADH + H+ => Ubiquinol + NAD+. Ubiquinone + NADH + H+ + 4 H+ <=> Ubiquinol + NAD+ + 4 H+ (R11945, EC 7.1.1.2). Catalysed by NADH-quinone oxidoreductase subunit A: LNP04_07195; NADH-quinone oxidoreductase subunit B: LNP04_07200; NADH-quinone oxidoreductase subunit C: LNP04_07205; NADH-quinone oxidoreductase subunit D: nuoD (LNP04_07210); NADH-quinone oxidoreductase subunit E: LNP04_07215; NADH-quinone oxidoreductase subunit F: nuoF (LNP04_07220); NADH-quinone oxidoreductase subunit G: LNP04_07230; NADH-quinone oxidoreductase subunit H: nuoH (LNP04_07235); NADH-quinone oxidoreductase subunit I: LNP04_07240; NADH-quinone oxidoreductase subunit J: LNP04_07245; NADH-quinone oxidoreductase subunit K: nuoK (LNP04_07250); NADH-quinone oxidoreductase subunit L: nuoL (LNP04_07255); NADH-quinone oxidoreductase subunit M: LNP04_07260.

## Other genes on the map
- LNP04_14690: NAD(P)/FAD-dependent oxidoreductase [K03885; EC 1.6.5.9]
- ccoN (LNP04_01070): cytochrome-c oxidase, cbb3-type subunit I [K15862; EC 7.1.1.9]
- ccoN (LNP04_09885): cytochrome-c oxidase, cbb3-type subunit I [K15862; EC 7.1.1.9]
- LNP04_01065: c-type cytochrome [K00406]
- LNP04_09895: c-type cytochrome [K00406]
- LNP04_19275: cytochrome ubiquinol oxidase subunit I [K00425; EC 7.1.1.7]
- LNP04_19270: cytochrome d ubiquinol oxidase subunit II [K00426; EC 7.1.1.7]
- LNP04_19235: c-type cytochrome [K08738]
- atpA (LNP04_03125): F0F1 ATP synthase subunit alpha [K02111; EC 7.1.2.2, 7.2.2.1]
- atpD (LNP04_02755): F0F1 ATP synthase subunit beta [K02112; EC 7.1.2.2, 7.2.2.1]
- atpG (LNP04_03120): ATP synthase F1 subunit gamma [K02115]
- atpH (LNP04_03130): ATP synthase F1 subunit delta [K02113]
- LNP04_02750: F0F1 ATP synthase subunit epsilon [K02114]
- atpB (LNP04_03145): F0F1 ATP synthase subunit A [K02108]
- LNP04_03135: F0F1 ATP synthase subunit B [K02109]
- atpE (LNP04_03140): ATP synthase F0 subunit C [K02110]
- LNP04_02490: inorganic pyrophosphatase [K01507; EC 3.6.1.1]
- ppk1 (LNP04_05995): polyphosphate kinase 1 [K00937; EC 2.7.4.1]

## Compounds on the reference map, across all species
H2O; ATP; NAD+; NADH; Oxygen; ADP; Orthophosphate; Diphosphate; Succinate; H+; Fumarate; Triphosphate

## Modules complete in this genome
- F-type ATPase, prokaryotes and chloroplasts (M00157)
